PHAs Metabolism in an organism or community that the file does not name
Subsystem of SRR9274569.asm1 (Gibbons-Lab/2021_microbiome_course_data), a genome-scale metabolic model of an organism or community that the file does not name. It holds 67 reactions and 2 genes.
The model file names no subsystems; reactions are grouped by the subsystem or pathway that their identifiers have in BiGG, VMH, KEGG or MetaCyc, so a group may be only a fragment of its pathway.

reaction | equation | compartment | EC | gene rule | PMID
RHACOAR100: 3R  3 Hydroxyacyl CoANADP oxidoreductase | 3-Oxodecanoyl-CoA + H+ + NADPH <-> (R)-Hydroxydecanoyl-CoA + NADP+ | cytosol | 1.1.1.36 | k141_35_49 | -
RHACOAE100: R hydroxy acyl CoA thioesterase  C100 | (R)-Hydroxydecanoyl-CoA + H2O -> 3 hydroxydecanoic acid + CoA + H+ | cytosol | - | k141_39_429 | -
ACSPHAC100: R 3 Hydroxyacid Acyl CoA Synthetase  C100 | 3 hydroxydecanoic acid + ATP + CoA -> (R)-Hydroxydecanoyl-CoA + AMP + Diphosphate | cytosol | - | - | -
RHACOAR120: R  Hydroxyacyl CoANADP oxidoreductase | 3-Oxododecanoyl-CoA + H+ + NADPH <-> (R)-3-Hydroxydodecanoyl-CoA + NADP+ | cytosol | - | k141_35_49 | -
RHACOAE120: R hydroxy acyl CoA thioesterase  C120 | (R)-3-Hydroxydodecanoyl-CoA + H2O -> 3 Hydroxydodecanoic acid + CoA + H+ | cytosol | - | k141_39_429 | -
ACSPHAC120: R 3 Hydroxyacid Acyl CoA Synthetase  C120 | 3 Hydroxydodecanoic acid + ATP + CoA -> (R)-3-Hydroxydodecanoyl-CoA + AMP + Diphosphate | cytosol | - | - | -
RHACOAR121d5: R  Hydroxyacyl CoANADP oxidoreductase | 3 oxo 5Z dodedecenyl CoA + H+ + NADPH <-> (R)-Hydroxydodecanoyl-5-en-CoA + NADP+ | cytosol | - | k141_35_49 | -
RHACOAE121: R hydroxy acyl CoA thioesterase  C121 | (R)-Hydroxydodecanoyl-5-en-CoA + H2O -> 3 Hydroxydodecanoic 5 en acid + CoA + H+ | cytosol | - | k141_39_429 | -
ACSPHAC121: R 3 Hydroxyacid Acyl CoA Synthetase  C121 | 3 Hydroxydodecanoic 5 en acid + ATP + CoA -> (R)-Hydroxydodecanoyl-5-en-CoA + AMP + Diphosphate | cytosol | - | - | -
RHACOAR121d6: R  Hydroxyacyl CoANADP oxidoreductase | 3 oxo 6Z dodedecenyl CoA + H+ + NADPH <-> 3 hydroxy 6Z dodedecenyl CoA + NADP+ | cytosol | - | k141_35_49 | -
RHACOAE121d6: R hydroxy acyl CoA thioesterase  C121d6 | 3 hydroxy 6Z dodedecenyl CoA + H2O -> 3 Hydroxydodecanoic 6 en acid + CoA + H+ | cytosol | - | k141_39_429 | -
ACSPHAC121d6: R 3 Hydroxyacid Acyl CoA Synthetase  C121d6 | 3 Hydroxydodecanoic 6 en acid + ATP + CoA -> 3 hydroxy 6Z dodedecenyl CoA + AMP + Diphosphate | cytosol | - | - | -
RHACOAR140: 3R  3 Hydroxyacyl CoANADP oxidoreductase | 3-Oxotetradecanoyl-CoA + H+ + NADPH <-> (R)-3-hydroxytetradecanoyl-coa + NADP+ | cytosol | 1.1.1.36 | k141_35_49 | -
RHACOAE140: R hydroxy acyl CoA thioesterase  C140 | (R)-3-hydroxytetradecanoyl-coa + H2O -> 3 Hydroxytetradecanoic acid + CoA + H+ | cytosol | - | k141_39_429 | -
ACSPHAC140: R 3 Hydroxyacid Acyl CoA Synthetase  C140 | 3 Hydroxytetradecanoic acid + ATP + CoA -> (R)-3-hydroxytetradecanoyl-coa + AMP + Diphosphate | cytosol | - | - | -
RHACOAR141d5: R  Hydroxyacyl CoANADP oxidoreductase | 3 oxo 5Z tetradecenyl CoA + H+ + NADPH <-> 3 hydroxy 5Z tetradecenyl CoA + NADP+ | cytosol | - | k141_35_49 | -
RHACOAE141d5: R hydroxy acyl CoA thioesterase  C141 | 3 hydroxy 5Z tetradecenyl CoA + H2O -> 3 hydroxy 5Z tetradecenic acid + CoA + H+ | cytosol | - | k141_39_429 | -
ACSPHAC141d5: R 3 Hydroxyacid Acyl CoA Synthetase  C141 | 3 hydroxy 5Z tetradecenic acid + ATP + CoA -> 3 hydroxy 5Z tetradecenyl CoA + AMP + Diphosphate | cytosol | - | - | -
RHACOAR141d7: R  Hydroxyacyl CoANADP oxidoreductase | 3 oxo 7Z tetradecenyl CoA + H+ + NADPH <-> (R)-3-hydroxy-cis-myristol-7-eoyl-CoA + NADP+ | cytosol | - | k141_35_49 | -
RECOAH21: 3 hydroxyacyl Coa dehydratase   3R  3 hydroxy  7Z  tetradecenyl CoA | (R)-3-hydroxy-cis-myristol-7-eoyl-CoA <-> H2O + Trans cis tetradeca 2 7 dienoyl CoA | cytosol | - | - | -
RHACOAE141: R hydroxy acyl CoA thioesterase  C141 | (R)-3-hydroxy-cis-myristol-7-eoyl-CoA + H2O -> 3 hydroxy cis myristol 7 en + CoA + H+ | cytosol | - | k141_39_429 | -
RHACOAR142: R  Hydroxyacyl CoANADP oxidoreductase | 3 oxo 5Z 8Z tetradec dienyl CoA + H+ + NADPH <-> 3 hydroxy 5Z 8Z tetradecedienyl CoA + NADP+ | cytosol | - | k141_35_49 | -
RHACOAE142: R hydroxy acyl CoA thioesterase  C142 | 3 hydroxy 5Z 8Z tetradecedienyl CoA + H2O -> 3 hydroxy 5Z 8Z tetradecedienic acid + CoA + H+ | cytosol | - | k141_39_429 | -
ACSPHAC142: R 3 Hydroxyacid Acyl CoA Synthetase  C142 | 3 hydroxy 5Z 8Z tetradecedienic acid + ATP + CoA -> 3 hydroxy 5Z 8Z tetradecedienyl CoA + AMP + Diphosphate | cytosol | - | - | -
RHACOAR60: 3R  3 Hydroxyacyl CoANADP oxidoreductase | 3-Oxohexanoyl-CoA + H+ + NADPH <-> (R)-Hydroxyhexanoyl-CoA + NADP+ | cytosol | 1.1.1.36 | k141_35_49 | -
RHACOAE60: R hydroxy acyl CoA thioesterase  C60 | (R)-Hydroxyhexanoyl-CoA + H2O -> 3 hydroxyhexanoic acid + CoA + H+ | cytosol | - | k141_39_429 | -
ACSPHAC60: R 3 Hydroxyacid Acyl CoA Synthetase  C60 | 3 hydroxyhexanoic acid + ATP + CoA -> (R)-Hydroxyhexanoyl-CoA + AMP + Diphosphate | cytosol | - | - | -
RHACOAR70: 3R  3 Hydroxyacyl CoANADP oxidoreductase | 3 oxoheptanoyl CoA + H+ + NADPH <-> 3 Hydroxyheptanoyl CoA + NADP+ | cytosol | - | k141_35_49 | -
RHACOAE70: R hydroxy acyl CoA thioesterase  C70 | 3 Hydroxyheptanoyl CoA + H2O -> 3 hydroxyheptanoic acid + CoA + H+ | cytosol | - | k141_39_429 | -
ACSPHAC70: R 3 Hydroxyacid Acyl CoA Synthetase  C70 | 3 hydroxyheptanoic acid + ATP + CoA -> 3 Hydroxyheptanoyl CoA + AMP + Diphosphate | cytosol | - | - | -
RHACOAR80: 3R  3 Hydroxyacyl CoANADP oxidoreductase | 3-Oxooctanoyl-CoA + H+ + NADPH <-> (R)-Hydroxyoctanoyl-CoA + NADP+ | cytosol | 1.1.1.36 | k141_35_49 | -
RHACOAE80: R hydroxy acyl CoA thioesterase  C80 | (R)-Hydroxyoctanoyl-CoA + H2O -> 3 hydroxyoctanoic acid + CoA + H+ | cytosol | - | k141_39_429 | -
ACSPHAC80: R 3 Hydroxyacid Acyl CoA Synthetase  C80 | 3 hydroxyoctanoic acid + ATP + CoA -> (R)-Hydroxyoctanoyl-CoA + AMP + Diphosphate | cytosol | - | - | -
RHACOAR90: 3R  3 Hydroxyacyl CoANADP oxidoreductase | 3 Oxononanoyl CoA + H+ + NADPH <-> 3 Hydroxynonanoyl CoA + NADP+ | cytosol | - | k141_35_49 | -
RHACOAE90: R hydroxy acyl CoA thioesterase  C90 | 3 Hydroxynonanoyl CoA + H2O -> 3 hydroxynonanoic acid + CoA + H+ | cytosol | - | k141_39_429 | -
ACSPHAC90: R 3 Hydroxyacid Acyl CoA Synthetase  C90 | 3 hydroxynonanoic acid + ATP + CoA -> 3 Hydroxynonanoyl CoA + AMP + Diphosphate | cytosol | - | - | -
RHACOARP100: R  Hydroxyacyl CoANADP oxidoreductase | 3 Oxophenyldecanoyl CoA + H+ + NADPH <-> 3 Hydroxyphenyldecanoyl CoA + NADP+ | cytosol | - | k141_35_49 | -
RHACOAEP100: R hydroxy phenyl acyl CoA thioesterase  Phenyl C100 | 3 Hydroxyphenyldecanoyl CoA + H2O -> 3 Hydroxy 10 phenyldecanoic acid + CoA + H+ | cytosol | - | k141_39_429 | -
ACSPHACP100: R 3 Hydroxyacid Acyl CoA Synthetase  Phenyl C100 | 3 Hydroxy 10 phenyldecanoic acid + ATP + CoA -> 3 Hydroxyphenyldecanoyl CoA + AMP + Diphosphate | cytosol | - | - | -
RHACOARP40: R  Hydroxyacyl CoANADP oxidoreductase | 3 Oxophenylbutanoyl CoA + H+ + NADPH <-> 3 Hydroxyphenylbutanoyl CoA + NADP+ | cytosol | - | k141_35_49 | -
RHACOAEP40: R hydroxy phenyl acyl CoA thioesterase  Phenyl C40 | 3 Hydroxyphenylbutanoyl CoA + H2O -> 3 Hydroxyphenylbutanoic acid + CoA + H+ | cytosol | - | k141_39_429 | -
ACSPHACP40: R 3 Hydroxyacid Acyl CoA Synthetase  Phenyl C40 | 3 Hydroxyphenylbutanoic acid + ATP + CoA -> 3 Hydroxyphenylbutanoyl CoA + AMP + Diphosphate | cytosol | - | - | -
RHACOARP50: R  Hydroxyacyl CoANADP oxidoreductase | 3 Oxophenylpentanoyl CoA + H+ + NADPH <-> 3 Hydroxyphenylpentanoyl CoA + NADP+ | cytosol | - | k141_35_49 | -
RHACOAEP50: R hydroxy phenyl acyl CoA thioesterase  Phenyl C50 | 3 Hydroxyphenylpentanoyl CoA + H2O -> 3 Hydroxy 5 phenylpentanoic acic + CoA + H+ | cytosol | - | k141_39_429 | -
ACSPHACP50: R 3 Hydroxyacid Acyl CoA Synthetase  Phenyl C50 | 3 Hydroxy 5 phenylpentanoic acic + ATP + CoA -> 3 Hydroxyphenylpentanoyl CoA + AMP + Diphosphate | cytosol | - | - | -
RHACOARP60: R  Hydroxyacyl CoANADP oxidoreductase | 3 Oxophenylhexanoyl CoA + H+ + NADPH <-> 3 Hydroxyphenylhexanoyl CoA + NADP+ | cytosol | - | k141_35_49 | -
RHACOAEP60: R hydroxy phenyl acyl CoA thioesterase  Phenyl C60 | 3 Hydroxyphenylhexanoyl CoA + H2O -> 3 Hydroxy 6 phenylhexanoic acid + CoA + H+ | cytosol | - | k141_39_429 | -
ACSPHACP60: R 3 Hydroxyacid Acyl CoA Synthetase  Phenyl C60 | 3 Hydroxy 6 phenylhexanoic acid + ATP + CoA -> 3 Hydroxyphenylhexanoyl CoA + AMP + Diphosphate | cytosol | - | - | -
RHACOARP70: R  Hydroxyacyl CoANADP oxidoreductase | 3 Oxophenylheptanoyl CoA + H+ + NADPH <-> 3 Hydroxyphenylheptanoyl CoA + NADP+ | cytosol | - | k141_35_49 | -
RHACOAEP70: R hydroxy phenyl acyl CoA thioesterase  Phenyl C70 | 3 Hydroxyphenylheptanoyl CoA + H2O -> 3 Hydroxy 7 phenylheptanoic acid + CoA + H+ | cytosol | - | k141_39_429 | -
ACSPHACP70: R 3 Hydroxyacid Acyl CoA Synthetase  Phenyl C70 | 3 Hydroxy 7 phenylheptanoic acid + ATP + CoA -> 3 Hydroxyphenylheptanoyl CoA + AMP + Diphosphate | cytosol | - | - | -
RHACOARP80: R  Hydroxyacyl CoANADP oxidoreductase | 3 Oxophenyloctanoyl CoA + H+ + NADPH <-> 3 Hydroxyphenyloctanoyl CoA + NADP+ | cytosol | - | k141_35_49 | -
RHACOAEP80: R hydroxy phenyl acyl CoA thioesterase  Phenyl C80 | 3 Hydroxyphenyloctanoyl CoA + H2O -> 3 Hydroxy 8 phenyloctanoic acid + CoA + H+ | cytosol | - | k141_39_429 | -
ACSPHACP80: R 3 Hydroxyacid Acyl CoA Synthetase  Phenyl C80 | 3 Hydroxy 8 phenyloctanoic acid + ATP + CoA -> 3 Hydroxyphenyloctanoyl CoA + AMP + Diphosphate | cytosol | - | - | -
RHACOARP90: R  Hydroxyacyl CoANADP oxidoreductase | 3 Oxophenylnonanoyl CoA + H+ + NADPH <-> 3 Hydroxyphenylnonanoyl CoA + NADP+ | cytosol | - | k141_35_49 | -
RHACOAEP90: R hydroxy phenyl acyl CoA thioesterase  Phenyl C90 | 3 Hydroxyphenylnonanoyl CoA + H2O -> 3 Hydroxy 9 phenylnonanoic acid + CoA + H+ | cytosol | - | k141_39_429 | -
ACSPHACP90: R 3 Hydroxyacid Acyl CoA Synthetase  Phenyl C90 | 3 Hydroxy 9 phenylnonanoic acid + ATP + CoA -> 3 Hydroxyphenylnonanoyl CoA + AMP + Diphosphate | cytosol | - | - | -
RHACOART60: R  Hydroxyacyl CoANADP oxidoreductase | 3 Oxo 6 acetylthiohexanoyl CoA + H+ + NADPH <-> 3 Hydroxy 6 acetylthiohexanoyl CoA + NADP+ | cytosol | - | k141_35_49 | -
RHACOAET60: R hydroxy acetylthio acyl CoA thioesterase  Acetylthio C60 | 3 Hydroxy 6 acetylthiohexanoyl CoA + H2O -> 3 Hydroxy 6acetylthiohexanoic acid + CoA + H+ | cytosol | - | k141_39_429 | -
ACSPHACT60: R 3 Hydroxyacid Acyl CoA Synthetase  Acetylthio C60 | 3 Hydroxy 6acetylthiohexanoic acid + ATP + CoA -> 3 Hydroxy 6 acetylthiohexanoyl CoA + AMP + Diphosphate | cytosol | - | - | -
ACSPHAC101: R 3 Hydroxyacid Acyl CoA Synthetase  C101 | 3 Hydroxy 4Z decenic acid + ATP + CoA -> 3 Hydroxy 4Z decenoyl CoA + AMP + Diphosphate | cytosol | - | - | -
RECOAH26: 3 hydroxyacyl Coa dehydratase   R  3 hydroxy  4Z  decenyl CoA | 3 Hydroxy 4Z decenoyl CoA <-> 2 trans 4 cis decadienoyl CoA + H2O | cytosol | - | - | -
RHACOAEP101: R hydroxy phenyl acyl CoA thioesterase  C101 | 3 Hydroxy 4Z decenoyl CoA + H2O -> 3 Hydroxy 4Z decenic acid + CoA + H+ | cytosol | - | k141_39_429 | -
ACSPHAC160: R 3 Hydroxyacid Acyl CoA Synthetase  C160 | 3 Hydroxyhexadecanoic acid + ATP + CoA -> 3 Hydroxyhexadecanoyl CoA + AMP + Diphosphate | cytosol | - | - | -
RHACOAE160: R hydroxy acyl CoA thioesterase  C160 | 3 Hydroxyhexadecanoyl CoA + H2O -> 3 Hydroxyhexadecanoic acid + CoA + H+ | cytosol | - | k141_39_429 | -
ACSPHACT40: R 3 Hydroxyacid Acyl CoA Synthetase  Acetylthio C40 | 3 Hydroxy 4 acetylthiobutanoic acid + ATP + CoA -> 3 Hydroxy 4 acetylthiobutanyl CoA + AMP + Diphosphate | cytosol | - | - | -
RHACOAET40: R hydroxy acetylthio acyl CoA thioesterase  Acetylthio C40 | 3 Hydroxy 4 acetylthiobutanyl CoA + H2O -> 3 Hydroxy 4 acetylthiobutanoic acid + CoA + H+ | cytosol | - | k141_39_429 | -